One subsystem of AGORA2 Escherichia coli 3431, a genome-scale metabolic model of Escherichia coli 3431, version 2.01: 15 reactions and 29 genes.

- ADP + beta-L-Aldose 1-phosphate <-> ADP-aldose + hydrogenphosphate in the cytosol. ADP:alpha-D-aldose-1-phosphate adenylyltransferase, encoded by WP_001090386.1.
- Amide + Water <-> R total + Ammonium in the cytosol. Amide hydrolase, encoded by WP_001298964.1 or EC3431_RS13700.
- 2,3-bisphosphonato-D-glycerate(5-) + ATP + proton <-> ADP + Cyclic 2,3-bisphospho-D-glycerate + hydrogenphosphate in the cytosol. cyclic 2,3-diphosphoglycerate synthase, encoded by EC3431_RS02490 or WP_001219242.1.
- L-arginine + Glyceraldehyde 3-phosphate <-> proton + L-N2-(2-Carboxyethyl)arginine + hydrogenphosphate in the cytosol. D-Glyceraldehyde 3-phosphate phosphatase, encoded by EC3431_RS11145 or WP_000357259.1.
- Carbon dioxide + Water <-> proton + Bicarbonate in the cytosol. Carboxylic Acid Dissociation (EC 4.2.1.1), encoded by EC3431_RS08935 or EC3431_RS07655 or WP_000658652.1 or WP_000651599.1.
- Peptidylproline-(Omega=0) <-> Peptidylproline-(Omega=180) in the cytosol. Peptidylproline Cis-Trans-Isomerase (EC 5.2.1.8), encoded by WP_000861334.1.
- N-Substituted-Aminoacyl-tRNA + Water -> N-Substituted-Amino-Acid + tRNA in the cytosol. Aminoacyl-tRNA Aminoacylhydrolase (EC 3.1.1.29), encoded by EC3431_RS18070.
- Peptide-2-[3-Carboxy-3-(Methylammonio)Propyl]-L-Histidine + S-Adenosyl-L-homocysteine + proton <-> Peptide-2-(3-Carboxy-3-Aminopropyl)-L-Histidine + S-Adenosyl-L-methionine in the cytosol. S-Adenosyl-L-Methionine:2- (3-Carboxy-3-Aminopropyl)-L-Histidine Methyltransferase (EC 2.1.1.98), encoded by WP_000068717.1.
- 2-Hydroxymethylnaphthalene + Nicotinamide adenine dinucleotide <-> 2-Naphthaldehyde + proton + Nicotinamide adenine dinucleotide - reduced in the cytosol. alcohol:NAD+ oxidoreductase, encoded by EC3431_RS08660 or EC3431_RS21515 or WP_000741518.1 or EC3431_RS06395 or EC3431_RS12125 or WP_000061769.1 or EC3431_RS16985 or WP_001058802.1.
- 1-Hydroxymethylnaphthalene + Nicotinamide adenine dinucleotide <-> 1-Naphthaldehyde + proton + Nicotinamide adenine dinucleotide - reduced in the cytosol. alcohol:NAD+ oxidoreductase, encoded by EC3431_RS12125 or EC3431_RS16985 or WP_000061769.1 or WP_001058802.1 or EC3431_RS08660 or EC3431_RS21515 or WP_000741518.1 or EC3431_RS06395.
- Nicotinamide adenine dinucleotide + Peptide diphthamide <-> proton + Nicotinamide + Peptide N-(ADP-D-ribosyl)diphthamide in the cytosol. NAD+:peptide-diphthamide N-(ADP-D-ribosyl)transferase, encoded by EC3431_RS06965 or WP_000477811.1.
- Primary alcohol + Nicotinamide adenine dinucleotide <-> Aldehyde + proton + Nicotinamide adenine dinucleotide - reduced in the cytosol. primary_alcohol:NAD+ oxidoreductase, encoded by EC3431_RS16985 or WP_000061769.1 or WP_001058802.1 or EC3431_RS12125 or EC3431_RS06395 or EC3431_RS21515 or WP_000741518.1 or EC3431_RS08660.
- [Acetyl-CoA carboxylase] phosphate + Water <-> [Acetyl-CoA carboxylase] + proton + hydrogenphosphate in the cytosol. [Acetyl-CoA carboxylase] phosphate phosphohydrolase, encoded by WP_000057871.1 or WP_000482901.1.
- Hydrogen peroxide + methanol -> formaldehyde + 2 Water in the cytosol. Peroxidase (Multiple Substrates) (EC 1.11.1.21, 1.11.1.6, 1.11.1.7), encoded by (EC3431_RS13770 or EC3431_RS18780) or (WP_001199475.1 or EC3431_RS13770).
- Secondary alcohol + Nicotinamide adenine dinucleotide <-> proton + Ketone + Nicotinamide adenine dinucleotide - reduced in the cytosol. Secondary_alcohol:NAD+ oxidoreductase, encoded by EC3431_RS06395 or EC3431_RS21515 or WP_000741518.1 or EC3431_RS08660 or WP_000061769.1 or EC3431_RS16985 or WP_001058802.1 or EC3431_RS12125.

Subsystem: Miscellaneous